Geobacter sulfurreducens PCA SEED model (ModelSEED/ProjectNotebooks): Pyruvate metabolism I: anaplerotic reactions, PEP
Organism: Geobacter sulfurreducens PCA
6 reactions and 6 genes.

- NADP + L-Malate -> NADPH + CO2 + Pyruvate in the cytosol. (S)-Malate:NADP+ oxidoreductase(oxaloacetate-decarboxylating) (EC 1.1.1.38), encoded by peg.1689.
- ATP + Phosphate + Pyruvate + H+ <-> PPi + AMP + Phosphoenolpyruvate in the cytosol. ATP:pyruvate,orthophosphate phosphotransferase (EC 2.7.9.1), encoded by peg.576.
- ATP + Pyruvate <-> ADP + Phosphoenolpyruvate in the cytosol. ATP:pyruvate O2-phosphotransferase (EC 2.7.1.40), encoded by peg.3309.
- ATP + Pyruvate + H2CO3 <-> ADP + Phosphate + Oxaloacetate + H+ in the cytosol. Pyruvate:carbon-dioxide ligase (ADP-forming) (EC 6.4.1.1), encoded by peg.2412.
- Oxaloacetate + GTP + H+ -> CO2 + GDP + Phosphoenolpyruvate in the cytosol. GTP:oxaloacetate carboxy-lyase (transphosphorylating) (EC 4.1.1.32), encoded by peg.3363.
- H2O + ATP + Pyruvate -> Phosphate + AMP + Phosphoenolpyruvate + H+ in the cytosol. ATP:pyruvate,water phosphotransferase (EC 2.7.9.2), encoded by peg.798.